One subsystem of KBase model GCF_000183385.1, a genome-scale metabolic model of Mycoplasmopsis bovis PG45: 9 reactions.
The model file names no subsystems; reactions are grouped by the subsystem or pathway that their identifiers have in BiGG, VMH, KEGG or MetaCyc, so a group may be only a fragment of its pathway.

reaction | equation | compartment | EC | gene rule | PMID
(R)-Mevalonate:NADP+ oxidoreductase (CoA acylating) | 2 NADPH + 2 H+ + HMG-CoA => 2 NADP + CoA + Mevalonic acid | cytosol | 1.1.1.34 | - | -
ATP:(R)-mevalonate 5-phosphotransferase | ATP + Mevalonic acid => ADP + H+ + 5-phosphomevalonate | cytosol | 2.7.1.36 | - | -
ATP:(R)-5-phosphomevalonate phosphotransferase | ATP + H+ + 5-phosphomevalonate => ADP + 5-diphosphomevalonate | cytosol | 2.7.4.2 | - | -
ATP:(R)-5-diphosphomevalonate carboxy-lyase (adding ATP; isopentenyl-diphosphate-forming) | ATP + 5-diphosphomevalonate => ADP + Phosphate + CO2 + Isopentenyldiphosphate | cytosol | 4.1.1.33 | - | -
Undecaprenyl diphosphate synthase | 8 Isopentenyldiphosphate + Farnesyldiphosphate => 8 PPi + 8 H+ + Bactoprenyl diphosphate | cytosol | 2.5.1.31 | - | -
(2E,6E)-farnesyl-diphosphate:isopentenyl-diphosphate farnesyltranstransferase (adding 3 isopentenyl units) | 3 Isopentenyldiphosphate + Farnesyldiphosphate => 3 PPi + 3 H+ + all-trans-Hexaprenyl diphosphate | cytosol | 2.5.1.83 | - | -
Dimethylallyl-diphosphate:isopentenyl-diphosphate | Isopentenyldiphosphate + DMAPP => PPi + H+ + Geranyldiphosphate | cytosol | 2.5.1.1 | - | -
Geranyl-diphosphate:isopentenyl-diphosphate geranyltrans-transferase | Isopentenyldiphosphate + Geranyldiphosphate => PPi + H+ + Farnesyldiphosphate | cytosol | 2.5.1.10 | - | -
Isopentenyl-diphosphate delta3-delta2-isomerase | Isopentenyldiphosphate => DMAPP | cytosol | 5.3.3.2 | - | -

Subsystem: Terpenoid backbone biosynthesis